SRR9222096.asm1 (Gibbons-Lab/2021_microbiome_course_data): Glycolysis / Gluconeogenesis
Organism: an organism or community that the file does not name
29 reactions and 48 genes.
The model file names no subsystems; reactions are grouped by the subsystem or pathway that their identifiers have in BiGG, VMH, KEGG or MetaCyc, so a group may be only a fragment of its pathway.

reaction | equation | compartment | EC | gene rule | PMID
Alcohol dehydrogenase (ethanol, NADP) | Ethanol + NADP+ <-> Acetaldehyde + H+ + NADPH | cytosol | 1.1.1.1, 1.1.1.184, 1.1.1.2, 1.1.1.21, 1.1.1.71 | k141_177_73 or k141_469_94 | -
Enolase | D-Glycerate 2-phosphate <-> H2O + Phosphoenolpyruvate | cytosol | 4.2.1.11 | k141_413_10 or k141_69_11 | -
Pyruvate kinase | ADP + H+ + Phosphoenolpyruvate -> ATP + Pyruvate | cytosol | 2.7.1.40 | k141_424_16 or k141_50_12 | -
L-lactate dehydrogenase | L-Lactate + NAD+ <-> H+ + NADH + Pyruvate | cytosol | 1.1.1.27 | k141_544_21 | -
Pyruvate dehydrogenase | CoA + NAD+ + Pyruvate -> Acetyl-CoA + CO2 + NADH | cytosol | 1.2.1.51, 1.2.4.1, 1.8.1.4, 2.3.1.12 | k141_177_65 or k141_177_67 or (k141_177_25 and k141_177_65) or (k141_177_64 and k141_177_67) or (k141_177_65 and k141_177_67) or (k141_177_65 and k141_484_174) or (k141_177_25 and k141_177_64 and k141_177_65) or (k141_177_64 and k141_177_65 and k141_177_67) | -
Pyruvate-ferredoxin oxidoreductase | CoA + 2 Oxidized ferredoxin + Pyruvate -> Acetyl-CoA + CO2 + 2 Reduced ferredoxin + H+ | cytosol | 1.2.7.1, 1.2.7.11 | k141_100_73 or (k141_100_73 and k141_451_35 and k141_451_37 and k141_451_38) | -
Glucose-1-phosphatase | D-Glucose 1-phosphate + H2O -> D-Glucose + Phosphate | cytosol | 3.1.3.10 | k141_54_19 | -
Aldose 1-epimerase (glucose) | D-Glucose (glc__bD_c) <-> D-Glucose (glc__D_c) | cytosol | - | k141_479_49 | -
GalMr_2 | Alpha D-glucose <-> D-Glucose | cytosol | - | k141_177_113 | -
Hexokinase (D-glucose:ATP) | ATP + D-Glucose -> ADP + D-Glucose 6-phosphate + H+ | cytosol | 2.7.1.1, 2.7.1.2 | k141_129_46 or k141_484_21 or k141_526_31 or k141_543_10 | -
Glucose-6-phosphate isomerase | D-Glucose 6-phosphate <-> D-Fructose 6-phosphate | cytosol | 5.3.1.9 | k141_189_99 | -
Fructose 6-phosphate aldolase | D-Fructose 6-phosphate <-> Dihydroxyacetone + Glyceraldehyde 3-phosphate | cytosol | 4.1.2 | k141_484_116 | -
Fructose-bisphosphate aldolase | D-Fructose 1,6-bisphosphate <-> Dihydroxyacetone phosphate + Glyceraldehyde 3-phosphate | cytosol | 4.1.2.13 | k141_526_111 or k141_543_82 | -
Triose-phosphate isomerase | Dihydroxyacetone phosphate <-> Glyceraldehyde 3-phosphate | cytosol | 5.3.1.1 | k141_177_51 or k141_75_48 | -
Glyceraldehyde-3-phosphate dehydrogenase | Glyceraldehyde 3-phosphate + NAD+ + Phosphate <-> 3-Phospho-D-glyceroyl phosphate + H+ + NADH | cytosol | 1.2.1.12, 1.2.1.59 | k141_477_90 | -
Phosphoglycerate kinase | 3-Phospho-D-glycerate + ATP <-> 3-Phospho-D-glyceroyl phosphate + ADP | cytosol | 2.7.2.3 | k141_177_51 | -
Glucose 6 phosphate isomerase | Beta D glucose 6 phosphate <-> D-Fructose 6-phosphate | cytosol | 5.3.1.9 | k141_189_99 | -
Phosphofructokinase | ATP + D-Fructose 6-phosphate -> ADP + D-Fructose 1,6-bisphosphate + H+ | cytosol | 2.7.1.11 | k141_421_46 or k141_424_13 or k141_543_86 or k141_73_98 or (k141_543_86 and k141_73_98) | -
Fructose-bisphosphatase | D-Fructose 1,6-bisphosphate + H2O -> D-Fructose 6-phosphate + Phosphate | cytosol | 3.1.3.11 | k141_177_127 or k141_54_19 or k141_73_37 or k141_75_15 | -
Glucose-6-phosphateisomerase,glycosome | Alpha-D-glucose 6 phosphate <-> D-Fructose 6-phosphate | cytosol | - | k141_189_99 | -
Glucose-1-phosphatase | D-Glucose 1-phosphate + H2O -> D-Glucose + Phosphate | periplasm | 3.1.3.10 | k141_50_85 | -
Glycine-cleavage complex | Dihydrolipolprotein H2S2X + NAD+ -> H+ + Lipoylprotein S2X + NADH | cytosol | 1.8.1.4 | k141_177_25 or k141_177_67 or (k141_145_70 and k141_177_67 and k141_50_94) | -
Glucose-1-phosphate adenylyltransferase | ATP + D-Glucose 1-phosphate + H+ -> ADPglucose + Diphosphate | cytosol | 2.7.7.27 | k141_213_67 | -
Glucokinase/hexokinase (glc-A) | ATP + Alpha D-glucose -> ADP + Alpha-D-glucose 6 phosphate + H+ | cytosol | - | k141_526_31 or k141_543_10 | -
Phosphoglucomutase | D-Glucose 1-phosphate <-> Alpha-D-glucose 6 phosphate | cytosol | 5.4.2.2, 5.4.2.5 | k141_363_114 | -
Phosphoenolpyruvate carboxykinase (GTP) | GTP + Oxaloacetate -> CO2 + GDP + Phosphoenolpyruvate | cytosol | 4.1.1.32 | k141_424_42 | -
Phosphoglycerate mutase | D-Glycerate 2-phosphate <-> 3-Phospho-D-glycerate | cytosol | 5.4.2.1, 5.4.2.11, 5.4.2.12 | k141_159_22 or k141_477_120 or k141_75_1 | -
1,4-alpha-glucan branching enzyme (glycogen -> bglycogen) | Glycogen C6H10O5 -> Branching glycogen | cytosol | 2.4.1.18 | k141_100_20 | -
Glycogen debranching enzyme (bglycogen -> glycogen) | Branching glycogen -> Glycogen C6H10O5 | cytosol | 2.4.1.18 | k141_177_50 | -